SRR9222178.asm1 (Gibbons-Lab/2021_microbiome_course_data): genome-scale metabolic model of an organism or community that the file does not name
File SRR9222178.asm1.xml.gz in the GitHub repository Gibbons-Lab/2021_microbiome_course_data.
Description: This model was built with CarveMe version 1.5.1

The model has 2377 reactions, 1508 metabolites and 633 genes. Metabolites by compartment: cytosol 964, periplasm 281, extracellular space 263.
The model file names no subsystems; reactions are grouped by the subsystem or pathway that their identifiers have in BiGG, VMH, KEGG or MetaCyc, so a group may be only a fragment of its pathway.

Subsystems (reactions, genes):
- Exchange and demand reactions: 256, 0
- Transport, Inner Membrane: 220, 90
- Transport: 146, 95
- Glycerophospholipid metabolism: 111, 11
- Cofactor and Prosthetic Group Biosynthesis: 105, 85
- Nucleotide Salvage Pathway: 88, 42
- Transport, Outer Membrane Porin: 86, 6
- Alternate Carbon Metabolism: 75, 31
- PHAs Metabolism: 72, 2
- Transport, Outer Membrane: 66, 11
- Fatty Acid Metabolism: 65, 8
- Inorganic Ion Transport and Metabolism: 56, 46
- Cell Envelope Biosynthesis: 48, 29
- Transport, extracellular: 45, 27
- Reactions with no subsystem: 43, 25
- Oxidative Phosphorylation: 39, 49
- Arginine and proline metabolism: 38, 31
- Amino Acid Metabolism: 32, 20
- Murein Recycling: 32, 27
- Purine and Pyrimidine Biosynthesis: 29, 30
- Membrane Lipid Metabolism: 25, 11
- Valine, leucine, and isoleucine metabolism: 24, 18
- Methionine Metabolism: 23, 13
- Glycolysis / Gluconeogenesis: 22, 22
- Transport, ABC system: 20, 10
- Amino acids and related molecules: 20, 15
- Tyrosine, Tryptophan, and Phenylalanine Metabolism: 20, 22
- Histidine metabolism: 19, 20
- Transport, solvent extrusion: 18, 10
- Cofactor and Prosthetic Group Metabolism: 17, 16
- Nitrogen metabolism: 16, 20
- Threonine and Lysine Metabolism: 16, 23
- Folate Metabolism: 15, 10
- Cysteine Metabolism: 14, 14
- Citric Acid Cycle: 14, 23
- Alternate Carbon and Nitrogen source, Dipeptide Metabolism: 13, 2
- Glycine and Serine Metabolism: 12, 10
- ATP-driven transport: 12, 14
- Murein Biosynthesis: 12, 7
- Nucleotide Metabolism: 11, 8
- Alanine and Aspartate Metabolism: 11, 19
- Iron uptake and metabolism: 11, 7
- Pyruvate metabolism: 10, 9
- Valine, leucine and isoleucine degradation: 10, 5
- Butanoate metabolism: 10, 9
- Pentose phosphate pathway: 10, 8
- Lysine metabolism: 9, 5
- Alternate Carbon and Nitrogen source, Amines and Polyamines Metabolism: 9, 2
- Xenobiotic tolerance: 9, 2
- Metabolite Repair: 8, 2
- Purine metabolism: 7, 5
- Folate biosynthesis: 7, 5
- Fatty acid activation: 7, 6
- Glutamate metabolism: 7, 13
- Lysine biosynthesis: 6, 6
- Secondary transporters: 6, 6
- Nucleotides: 6, 2
- Glycine, serine and threonine metabolism: 6, 5
- Terpenoid backbone biosynthesis: 6, 4
- Polyprenyl Metabolism: 6, 4
- Central Metabolism: 5, 6
- Nucleotides and nucleic acids: 5, 3
- Aromatic Compounds Degradation, B Ketoadipate pathway: 5, 2
- Fructose and mannose metabolism: 5, 5
- Vitamins and Cofactor Biosynthesis: 5, 2
- Sulfur metabolism: 5, 1
- Methylglyoxal Metabolism: 5, 5
- Oxidoreduction of electron transfer metabolites: 5, 5
- Energy Metabolism: 5, 11
- Glyoxylate and dicarboxylate metabolism: 5, 4
- Pyrimidine catabolism: 5, 4
- Anaplerotic Reactions: 5, 6
- Carbohydrate Metabolism: 4, 2
- Selenoamino acid metabolism: 4, 1
- Transport of unknown mechanism: 4, 0
- TCA cycle: 4, 8
- Phenylalanine, tyrosine and tryptophan biosynthesis: 4, 3
- Carbohydrates and related molecules: 4, 4
- Starch and sucrose metabolism: 4, 1
- Redox Metabolism: 4, 4
- Sterol Biosynthesis: 4, 1
- Fatty acid synthesis: 4, 7
- Glyoxylate Metabolism: 4, 2
- Cell Wall/Membrane/Envelope Metabolism: 4, 4
- Amino acid metabolism: Valine, Leucine and Isoleucine biosynthesis: 3, 3
- Fatty Acid Degradation: 3, 6
- Riboflavin metabolism: 3, 4
- Purine metabolism (De novo): 3, 4
- Other Amino Acid Metabolism: 3, 5
- Nicotinate and nicotinamide metabolism: 3, 2
- Cell Envelope Biosynthesis, Cellulose Metabolism: 3, 3
- Pyrimidine metabolism: 3, 2
- One carbon pool by folate: 3, 3
- Glutathione metabolism: 3, 2
- Inorganic polyphosphates metabolism: 3, 2
- Inositol phosphate metabolism: 3, 1
- NAD Metabolism: 3, 2
- Pantothenate and CoA biosynthesis: 2, 2
- Ubiquinone and other terpenoid-quinone biosynthesis: 2, 0
- Benzoate degradation: 2, 1
- Aromatic Compound degradation: 2, 1
- Membrane bioenergetics: 2, 6
- Cholesterol metabolism: 2, 3
- PEP-dependent transporter: 2, 1
- Lysine degradation: 2, 1
- Lipid Metabolism: 2, 2
- Respiratory chain: 2, 4
- Stickland Reaction: 2, 2
- Propanoate metabolism: 2, 0
- Channel-type facilitator: 2, 3
- Nitrite metabolism: 2, 2
- Biomass and maintenance functions: 2, 3
- Tryptophan metabolism: 2, 5
- Vitamin B6 metabolism: 2, 0
- Gluconeogenesis: 2, 2
- Aminosugar metabolism: 2, 3
- Alternate Carbon: 1, 1
- Alanine, aspartate and glutamate metabolism: 1, 1
- Aminosugars metabolism: 1, 1
- Vitamins & Cofactor Biosynthesis: 1, 1
- IMP Biosynthesis: 1, 2
- Glycerolipid metabolism: 1, 4
- Ubiquinone Biosynthesis: 1, 1
- Cofactor and Prosthetic Group Biosynthesis, Pantothenate and CoA Biosynthesis: 1, 1
- Pentose and glucuronate interconversions: 1, 1
- Alternate Carbon and Nitrogen source, Nucleotide Metabolism: 1, 1
- Heavy Metal Tolerance: 1, 1
- Alternate Carbon and Nitrogen source, D Amino acids Metabolism: 1, 0
- UTP/CTP de novo Synthesis: 1, 1
- Methionine Salvage: 1, 0
- Methane metabolism: 1, 5
- Membrane Metabolism: 1, 0
- Hydrogen production: 1, 3
- Phenylacetyl-CoA pathway: 1, 1
- Teichoic acid biosynthesis: 1, 1
- Sulfite metabolism: 1, 0
- Lipids: 1, 6
- Fatty acid elongation: 1, 6
- Cofactor and Prosthetic Group Biosynthesis, Terpenoid backbone biosynthesis: 1, 1
- Other: 1, 0
- Phenylalanine metabolism: 1, 1
- CoA Biosynthesis: 1, 1
- Translation: 1, 1
- Energy Production and Conversion: 1, 0
- ROS Detoxification: 1, 1
- FUM transport: 1, 1
- Phosphate and sulfur: 1, 0
- Thiamin Biosynthesis: 1, 1
- Thiamine metabolism: 1, 0
- Peptidoglycan Metabolism: 1, 1
- UREA CYCLE: 1, 1
- Coenzymes and prosthetic groups: 1, 0

Biomass reaction Biomass reaction: 0.000223 10-Formyltetrahydrofolate + 0.513689 L-Alanine + 0.000223 S-Adenosyl-L-methionine + 0.295792 L-Arginine + 0.241055 L-Asparagine + 0.241055 L-Aspartate + 54.1248 ATP + 0.005205 Calcium + 0.005205 Chloride + 0.000576 Coenzyme A + 0.0001 Co2+ + 0.133508 CTP + 0.000709 Copper + 0.09158 L-Cysteine + 0.026166 DATP + 0.027017 DCTP + 0.027017 DGTP + 0.026166 DTTP + 0.000223 Flavin adenine dinucleotide oxidized + 0.006715 Fe2+ + 0.007808 Iron (Fe3+) + 0.26316 L-Glutamine + 0.26316 L-Glutamate + 0.612638 Glycine + 0.215096 GTP + 48.6015 H2O + 0.094738 L-Histidine + 0.290529 L-Isoleucine + 0.195193 Potassium + 0.450531 L-Leucine + 0.343161 L-Lysine + 0.153686 L-Methionine + 0.008675 Magnesium + 0.000223 5,10-Methylenetetrahydrofolate + 0.000691 Manganese + 0.0001 Menaquinol 8 + 0.001831 Nicotinamide adenine dinucleotide + 0.000447 Nicotinamide adenine dinucleotide phosphate + 0.185265 L-Phenylalanine + 0.221055 L-Proline + 0.000223 Pyridoxal 5'-phosphate + 0.000223 Riboflavin C17H20N4O6 + 0.215792 L-Serine + 0.004338 Sulfate + 0.000223 5,6,7,8-Tetrahydrofolate + 0.000223 Thiamine diphosphate + 0.253687 L-Threonine + 0.056843 L-Tryptophan + 0.137896 L-Tyrosine + 0.1 Undecaprenyl-diphospho-N-acetylmuramoyl-(N-acetylglucosamine)-L-ala-D-glu-meso-2,6-diaminopimeloyl-D-ala-D-ala + 0.144104 UTP + 0.423162 L-Valine + 0.000341 Zinc => 53.95 ADP + 53.95 H+ + 53.9457 Phosphate + 0.773903 Diphosphate